Aminoacyl-tRNA biosynthesis - Streptacidiphilus sp. PB12-B1b
KEGG pathway stpz00970
Organism: Streptacidiphilus sp. PB12-B1b (Prokaryotes > Bacteria > Actinomycetota > Kitasatosporales)
Projected from a reference pathway through KEGG orthologs, so not all of it need apply to this organism.
Only part of this genome's gene assignments is listed here.
Class: Genetic Information Processing > Translation

Reactions
- L-Asparaginyl-tRNA(Asn) => L-Aspartyl-tRNA(Asn). L-Asparaginyl-tRNA(Asn) + L-Glutamate + Orthophosphate + ADP <=> L-Aspartyl-tRNA(Asn) + L-Glutamine + ATP + H2O (R04212, EC 6.3.5.6). Catalysed by aspartyl-tRNA(Asn)/glutamyl-tRNA(Gln) amidotransferase subunit B: gatB (GXW83_28030).
- Glutaminyl-tRNA => L-Glutamyl-tRNA(Gln). Glutaminyl-tRNA + L-Glutamate + Orthophosphate + ADP <=> L-Glutamyl-tRNA(Gln) + L-Glutamine + ATP + H2O (R03905, EC 6.3.5.7). Catalysed by aspartyl-tRNA(Asn)/glutamyl-tRNA(Gln) amidotransferase subunit B: gatB.
- L-Lysine => L-Lysyl-tRNA. ATP + L-Lysine + tRNA(Lys) <=> AMP + Diphosphate + L-Lysyl-tRNA (R03658, EC 6.1.1.6). Catalysed by lysyl-tRNA synthetase, class II: lysX (GXW83_31445).
- L-Tryptophan => L-Tryptophanyl-tRNA(Trp). ATP + L-Tryptophan + tRNA(Trp) <=> AMP + Diphosphate + L-Tryptophanyl-tRNA(Trp) (R03664, EC 6.1.1.2). Catalysed by tryptophanyl-tRNA synthetase: trpS (GXW83_29585).
